# Base excision repair - Rhodococcus sp. PAMC28705
KEGG pathway rhpm03410
Organism: Rhodococcus sp. PAMC28705 (Prokaryotes > Bacteria > Actinomycetota > Rhodococcus)
The steps and any description are KEGG's general ones. This genome's genes are matched to them by orthology.
Only part of this genome's gene assignments is listed here.
Class: Genetic Information Processing > Replication and repair

Base excision repair (BER) is the predominant DNA damage repair pathway for the processing of small base lesions, derived from oxidation and alkylation damages. BER is normally defined as DNA repair initiated by lesion-specific DNA glycosylases and completed by either of the two sub-pathways: short-patch BER where only one nucleotide is replaced and long-patch BER where 2-13 nucleotides are replaced. Each sub-pathway of BER relies on the formation of protein complexes that assemble at the site of the DNA lesion and facilitate repair in a coordinated fashion. This process of complex formation appears to provide an increase in specificity and efficiency to the BER pathway, thereby facilitating the maintenance of genome integrity by preventing the accumulation of highly toxic repair intermediates.

Genes
- polA (E5769_15260): DNA polymerase I [K02335; EC 2.7.7.7]
